Path2Models BMID000000142384: Phenylalanine metabolism
Organism: Eubacterium rectale DSM 17629
6 reactions and 5 genes.
The model assigns no subsystems; reactions are grouped by the KEGG pathway of their KEGG reaction, so a group may be only a fragment of its pathway. Arrows are two-way because the pipeline did not curate directions.

- pyruvate + acetaldehyde ⇌ 4-hydroxy-2-oxopentanoate in the intracellular. 4-hydroxy-2-oxopentanoate pyruvate-lyase (acetaldehyde-forming) (EC 4.1.3.39), encoded by EUR_08580 or EUR_22860.
- 2-oxoglutarate + L-phenylalanine ⇌ keto-phenylpyruvate + L-glutamate in the intracellular. L-Phenylalanine:2-oxoglutarate aminotransferase (EC 2.6.1.1, 2.6.1.24, 2.6.1.42, 2.6.1.5, 2.6.1.57, 2.6.1.58, 2.6.1.60, 2.6.1.7, 2.6.1.9), encoded by EUR_23380 or EUR_01980.
- H2O + NAD(+) + L-phenylalanine ⇌ H(+) + NADH(2-) + NH4(+) + keto-phenylpyruvate in the intracellular. L-phenylalanine:NAD+ oxidoreductase (deaminating) (EC 1.4.1.20, 1.4.1.9), encoded by EUR_01980 or EUR_23380.
- H(+) + NADH(2-) + 3-oxoadipyl-CoA(5-) ⇌ 3-hydroxyadipyl-CoA + NAD(+) in the intracellular. (S)-3-hydroxyacyl-CoA:NAD+ oxidoreductase (EC 1.1.1.157, 1.1.1.35), encoded by EUR_03520.
- H2O + dioxygen + L-phenylalanine ⇌ NH4(+) + keto-phenylpyruvate + hydrogen peroxide in the intracellular. L-Phenylalanine:oxygen oxidoreductase (deaminating) (EC 1.4.3.2), encoded by EUR_01980 or EUR_23380.
- pyruvate + L-phenylalanine ⇌ keto-phenylpyruvate + L-alanine zwitterion in the intracellular. L-phenylalanine:pyruvate aminotransferase (EC 2.6.1.58), encoded by EUR_01980 or EUR_23380.